One subsystem of Aliivibrio_sp_A24_bc68_testmultiplegenomes (TheMEMOLab/SalmonMicrobialGenomeAtlas_SMGA), a genome-scale metabolic model of an organism or community that the file does not name: 9 reactions and 6 genes.
The model file names no subsystems; reactions are grouped by the subsystem or pathway that their identifiers have in BiGG, VMH, KEGG or MetaCyc, so a group may be only a fragment of its pathway.

1. Acetyl CoA acetyl CoA C acetyltransferase, EC 2.3.1.9
   2 Acetyl-CoA => CoA + Acetoacetyl-CoA  (cytosol)
   Genes: Aliivibrio_sp._A24_bc68__testmultiplegenomes.RAST.CDS.39 or Aliivibrio_sp._A24_bc68__testmultiplegenomes.RAST.CDS.798

2. S 3 Hydroxybutanoyl CoA NAD plus oxidoreductase, EC 1.1.1.211, 1.1.1.35
   NAD+ + (S)-3-Hydroxybutanoyl-CoA <=> H+ + NADH + Acetoacetyl-CoA  (cytosol)
   Genes: (Aliivibrio_sp._A24_bc68__testmultiplegenomes.RAST.CDS.799 or Aliivibrio_sp._A24_bc68__testmultiplegenomes.RAST.CDS.38) or (Aliivibrio_sp._A24_bc68__testmultiplegenomes.RAST.CDS.38 or Aliivibrio_sp._A24_bc68__testmultiplegenomes.RAST.CDS.3730 or Aliivibrio_sp._A24_bc68__testmultiplegenomes.RAST.CDS.799)

3. Palmitoyl CoA oxygen 2 oxidoreductase, EC 1.3.3.6, 1.3.8.9, 1.3.99.-
   H+ + FAD + Palmitoyl-CoA (n-C16:0CoA) <=> FADH2 + Trans-Hexadec-2-enoyl-CoA  (cytosol)
   Genes: Aliivibrio_sp._A24_bc68__testmultiplegenomes.RAST.CDS.676

4. S 3 Hydroxybutanoyl CoA hydro lyase, EC 4.2.1.-, 4.2.1.17, 4.2.1.55
   (S)-3-Hydroxybutanoyl-CoA => H2O + Crotonoyl-CoA  (cytosol)
   Genes: Aliivibrio_sp._A24_bc68__testmultiplegenomes.RAST.CDS.38 or Aliivibrio_sp._A24_bc68__testmultiplegenomes.RAST.CDS.799 or Aliivibrio_sp._A24_bc68__testmultiplegenomes.RAST.CDS.3730

5. S 3 Hydroxybutanoyl CoA 3 epimerase, EC 5.1.2.3
   (S)-3-Hydroxybutanoyl-CoA <=> 3hbcoa_R  (cytosol)
   Genes: Aliivibrio_sp._A24_bc68__testmultiplegenomes.RAST.CDS.38 or Aliivibrio_sp._A24_bc68__testmultiplegenomes.RAST.CDS.799

6. Octanoyl CoA oxygen 2 oxidoreductase, EC 1.3.3.6, 1.3.99.-, 1.3.99.13
   H+ + FAD + Octanoyl-CoA (n-C8:0CoA) <=> FADH2 + Trans-Oct-2-enoyl-CoA  (cytosol)
   Genes: Aliivibrio_sp._A24_bc68__testmultiplegenomes.RAST.CDS.676

7. Tetradecanoyl CoA acceptor 2 3 oxidoreductase, EC 1.3.3.6, 1.3.99.-, 1.3.99.13
   H+ + FAD + Tetradecanoyl-CoA (n-C14:0CoA) <=> FADH2 + Trans-Tetradec-2-enoyl-CoA  (cytosol)
   Genes: Aliivibrio_sp._A24_bc68__testmultiplegenomes.RAST.CDS.676

8. Hexanoyl CoA acceptor 2 3 oxidoreductase, EC 1.3.3.6, 1.3.8.1, 1.3.99.-
   H+ + FAD + Hexanoyl-CoA (n-C6:0CoA) <=> FADH2 + Trans-Hex-2-enoyl-CoA  (cytosol)
   Genes: Aliivibrio_sp._A24_bc68__testmultiplegenomes.RAST.CDS.676

9. Decanoyl CoA acceptor 2 3 oxidoreductase, EC 1.3.3.6, 1.3.99.-, 1.3.99.13
   H+ + FAD + Decanoyl-CoA (n-C10:0CoA) <=> FADH2 + Trans-Dec-2-enoyl-CoA  (cytosol)
   Genes: Aliivibrio_sp._A24_bc68__testmultiplegenomes.RAST.CDS.676

Subsystem: Fatty Acid Degradation